One subsystem of 129958.0 (lanl/friendlyNets), a genome-scale metabolic model of Carboxydothermus hydrogenoformans: 17 reactions and 14 genes.
The model file names no subsystems; reactions are grouped by the subsystem or pathway that their identifiers have in BiGG, VMH, KEGG or MetaCyc, so a group may be only a fragment of its pathway.

1. N2-Acetyl-L-ornithine:2-oxoglutarate aminotransferase, EC 2.6.1.11
   2-Oxoglutarate + N-Acetylornithine <=> 2-Acetamido-5-oxopentanoate + L-Glutamate  (cytosol)
   Genes: ABB13747.1

2. ATP:L-glutamate 5-phosphotransferase, EC 2.7.2.11
   L-Glutamate + ATP => L-Glutamyl 5-phosphate + ADP  (cytosol)
   Genes: ABB14910.1

3. L-glutamate-5-semialdehyde:NADP+ 5-oxidoreductase (phosphorylating), EC 1.2.1.41
   NADPH + H+ + L-Glutamyl 5-phosphate => L-Glutamate5-semialdehyde + NADP + Phosphate  (cytosol)
   Genes: ABB13750.1

4. L-glutamate 5-semialdehyde dehydratase (spontaneous)
   L-Glutamate5-semialdehyde => H2O + H+ + 1-Pyrroline-5-carboxylate  (cytosol)

5. L-Proline:NADP+ 5-oxidoreductase, EC 1.5.1.2
   NADP + L-Proline <=> 1-Pyrroline-5-carboxylate + NADPH + 2 H+  (cytosol)
   Genes: ABB13844.1

6. L-Proline:NAD+ 5-oxidoreductase, EC 1.5.1.2
   NAD + L-Proline <=> NADH + 2 H+ + 1-Pyrroline-5-carboxylate  (cytosol)
   Genes: ABB13844.1

7. Acetyl-CoA:L-glutamate N-acetyltransferase, EC 2.3.1.1
   Acetyl-CoA + L-Glutamate => N-Acetyl-L-glutamate + CoA + H+  (cytosol)
   Genes: ABB15534.1 or ABB14831.1 or ABB13647.1

8. N2-Acetyl-L-ornithine:L-glutamate N-acetyltransferase, EC 2.3.1.35
   N-Acetylornithine + L-Glutamate <=> Ornithine + N-Acetyl-L-glutamate  (cytosol)
   Genes: ABB15534.1

9. Carbamoyl-phosphate:L-ornithine carbamoyltransferase, EC 2.1.3.3
   Ornithine + Carbamoylphosphate => Phosphate + H+ + Citrulline  (cytosol)
   Genes: ABB15940.1

10. L-ornithine carboxy-lyase (putrescine-forming), EC 4.1.1.17
   Ornithine + H+ => CO2 + Putrescine  (cytosol)

11. carboxyspermidine:NADP+ oxidoreductase, EC 1.5.1.-, 1.5.1.43
   NADPH + H+ + Putrescine + L-Aspartate4-semialdehyde => H2O + NADP + (2S)-2-amino-5-[(3-aminopropyl)amino]pentanoate  (cytosol)

12. carboxyspermidine carboxy-lyase (spermidine-forming), EC 4.1.1.-, 4.1.1.96
   (2S)-2-amino-5-[(3-aminopropyl)amino]pentanoate + H+ => CO2 + Spermidine  (cytosol)

13. ATP:N-acetyl-L-glutamate 5-phosphotransferase, EC 2.7.2.8
   ATP + N-Acetyl-L-glutamate <=> n-acetylglutamyl-phosphate + ADP  (cytosol)
   Genes: ABB14397.1

14. N-acetyl-L-glutamate-5-semialdehyde:NADP+ 5-oxidoreductase (phosphrylating), EC 1.2.1.38
   NADPH + H+ + n-acetylglutamyl-phosphate => NADP + Phosphate + 2-Acetamido-5-oxopentanoate  (cytosol)
   Genes: ABB13641.1

15. L-Arginine amidinohydrolase, EC 3.5.3.1
   H2O + L-Arginine => Urea + Ornithine  (cytosol)
   Genes: ABB15165.1

16. Agmatine amidinohydrolase, EC 3.5.3.11
   Agmatine + H2O => Putrescine + Urea  (cytosol)
   Genes: ABB14696.1

17. Urea-1-carboxylate amidohydrolase, EC 3.5.1.54
   Allophanate + H2O + 3 H+ => 2 CO2 + 2 NH3  (cytosol)
   Genes: ABB15121.1 and ABB13877.1

Genes: ABB14910.1, ABB15534.1, ABB14831.1, ABB13647.1, ABB13747.1, ABB14397.1, ABB15165.1, ABB13844.1, ABB14696.1, ABB13750.1, ABB13641.1, ABB15121.1, ABB13877.1, ABB15940.1

Subsystem: Arginine and proline metabolism